AGORA2 Escherichia coli KTE234: Methionine and cysteine metabolism
Organism: Escherichia coli KTE234
31 reactions and 42 genes.

1. homoserine O-succinyltransferase (HSST), EC 2.3.1.46
   L-homoserine + Succinyl-CoA -> CoA + O-Succinyl-L-homoserine  (cytosol)
   Genes: 1181778.3.250.peg

2. O-succinylhomoserine lyase reversible (SHSL1r), EC 4.2.99.9
   L-cysteine + O-Succinyl-L-homoserine <-> L-cystathionine + H+ + Succinate  (cytosol)
   Genes: A193_RS21940 or WP_001548907.1

3. cystathionine b-lyase (CYSTL), EC 4.4.1.8
   L-cystathionine + H2O -> L-homocysteine + Ammonium + Pyruvate  (cytosol)
   Genes: 1181778.3.3865_18.peg

4. Adenosylhomocysteinase (AHC), EC 3.3.1.1
   S-Adenosyl-L-homocysteine + H2O <-> Adenosine + L-homocysteine  (cytosol)
   Genes: WP_001007142.1

5. Cystathionine Beta-Synthase (CYSTS), EC 4.2.1.22
   L-homocysteine + L-serine -> L-cystathionine + H2O  (cytosol)
   Genes: 1181778.3.3230_5.peg or 1181778.3.3236_5.peg

6. homocysteine S-methyltransferase (HCYSMT), EC 2.1.1.10
   S-Adenosyl-L-methionine + L-homocysteine -> S-Adenosyl-L-homocysteine + H+ + L-methionine  (cytosol)
   Genes: 1181778.3.954.peg

7. Methyltransferase (5MTHCYST), EC 2.1.1.-
   5 Methyltetrahydropteroyltri L glutamate + S-Adenosyl-L-homocysteine + H+ <-> S-Adenosyl-L-methionine + Tetrahydropteroyltri L glutamate  (cytosol)
   Genes: WP_000153967.1 or A193_RS22470

8. S-adenosyl-L-methionine:(S)-coclaurine-N-methyltransferase (AMETCMT)
   S-Adenosyl-L-methionine + (S)-Coclaurine <-> S-Adenosyl-L-homocysteine + H+ + (S)-N-Methylcoclaurine  (cytosol)
   Genes: A193_RS12470 or WP_001286597.1

9. S-adenosylhomocysteine nucleosidase reversible (AHCYSNS_r), EC 3.2.2.9
   S-Adenosyl-L-homocysteine + H2O <-> Adenine + S-Ribosyl-L-homocysteine  (cytosol)
   Genes: A193_RS18910 and A193_RS18910

10. S-ribosylhomocysteine cleavage enzyme (RHCCE), EC 4.4.1.21
   S-Ribosyl-L-homocysteine -> 4,5-dihydroxy-2,3-pentanedione + L-homocysteine  (cytosol)
   Genes: WP_001130211.1 or A193_RS06320

11. Homocysteine Methyltransferase (HCYSMT2), EC 2.1.1.10
   L-homocysteine + S-Methyl-L-methionine -> H+ + 2 L-methionine  (cytosol)
   Genes: WP_001549021.1 or A193_RS18345

12. Methionine Adenosyltransferase (METAT), EC 2.5.1.6
   ATP + H2O + L-methionine -> S-Adenosyl-L-methionine + phosphate + Diphosphate  (cytosol)
   Genes: A193_RS04955 or A193_RS26295

13. S-adenosyl-L-methionine:S-adenosyl-L-methionine 3-amino-3-carboxypropyltransferase (AMTH3A3CPT)
   3 S-Adenosyl-L-methionine <-> 3 5-Methylthioadenosine + 4 H+ + Nicotianamine  (cytosol)
   Genes: A193_RS07730

14. methionine g lyase (METGL), EC 4.4.1.11
   H2O + L-methionine -> 2-Oxobutanoate + Methanethiol + Ammonium  (cytosol)
   Genes: A193_RS10515

15. O-succinylhomoserine lyase (elimination), reversible (SHSL4r), EC 4.2.99.9
   H2O + O-Succinyl-L-homoserine <-> 2-Oxobutanoate + H+ + Ammonium + Succinate  (cytosol)
   Genes: WP_001548907.1 or A193_RS21940

16. L-methionine methanethiol-lyase (METML)
   L-methionine <-> 2-Aminobut-2-enoate + Methanethiol  (cytosol)
   Genes: A193_RS10515

17. L-methionine-S-oxide reductase, reversible (METSOXR1r), EC 1.8.4.13, 1.8.4.14
   L-Methionine Sulfoxide + Reduced thioredoxin <-> H2O + L-methionine + Oxidized thioredoxin  (cytosol)
   Genes: A193_RS20315

18. cysteine synthase (Thiosulfate) (CYSS3r), EC 2.5.1.47
   O-Acetyl-L-serine + Reduced thioredoxin + thiosulfate(2-) <-> Acetate + L-cysteine + H+ + Sulfite + Oxidized thioredoxin  (cytosol)
   Genes: A193_RS07730

19. Cysteine Desulfhydrase (CYSDS), EC 4.4.1.1
   L-cysteine + H2O -> Hydrogen sulfide + Ammonium + Pyruvate  (cytosol)
   Genes: WP_001295517.1 or A193_RS04715

20. cysteine synthase (CYSS), EC 2.5.1.47
   O-Acetyl-L-serine + Hydrogen sulfide -> Acetate + L-cysteine + H+  (cytosol)
   Genes: 1181778.3.3230_5.peg or 1181778.3.3236_5.peg

21. O-Acetyl-L-homoserine succinate-lyase (adding cysteine) (METB1), EC 2.5.1.48
   O-Acetyl-L-homoserine + L-cysteine -> Acetate + L-cystathionine + H+  (cytosol)
   Genes: 1181778.3.181.peg or 1181778.3.4708.peg

22. 3-sulfolactate bisulfite-lyase (SLBSL)
   3-Sulfolactate <-> H+ + Pyruvate + Sulfite  (cytosol)
   Genes: WP_001237796.1 or A193_RS11780

23. 3-Mercaptopyruvate:Cyanide Sulfurtransferase (HMR_6515), EC 2.8.1.2
   3-mercaptopyruvate + Sulfite -> Pyruvate + thiosulfate(2-)  (cytosol)
   Genes: WP_000951213.1 or A193_RS15985

24. Methionine Synthase (METS), EC 2.1.1.13
   5-Methyltetrahydrofolate + L-homocysteine -> H+ + L-methionine + 5,6,7,8-Tetrahydrofolate  (cytosol)
   Genes: 1181778.3.256.peg

25. 5 methyltetrahydropteroyltriglutamate homocysteine S methyltransferase (MTHPTGHM), EC 2.1.1.14
   5 Methyltetrahydropteroyltri L glutamate + L-homocysteine -> L-methionine + Tetrahydropteroyltri L glutamate  (cytosol)
   Genes: 1181778.3.67_18.peg

26. 3-Mercaptolactate:NAD+ Oxidoreductase (MCLOR), EC 1.1.1.27
   3-Mercaptolactate + NAD+ <-> H+ + 3-mercaptopyruvate + NADH  (cytosol)
   Genes: A193_RS01510

27. 3-Mercaptopyruvate Sulfurtransferase (MCPST), EC 2.8.1.2
   hydrogen cyanide + 3-mercaptopyruvate -> H+ + Pyruvate + thiocyanate  (cytosol)
   Genes: A193_RS15985 or WP_000951213.1

28. RE3009C
   Phosphoadenosine phosphosulfate + Reduced thioredoxin -> 2 H+ + adenosine 3,5-bismonophosphate(4-) + Sulfite + Oxidized thioredoxin  (cytosol)
   Genes: (A193_RS05830 and unknown gene) or (WP_000526505.1 or WP_000213028.1)

29. Serine acetyltransferase (EC 2.3.1.30) (SERATi)
   Acetyl-CoA + L-serine -> O-Acetyl-L-serine + CoA  (cytosol)
   Genes: 1181778.3.4550_1.peg or 1181778.3.992_4.peg

30. 2-keto-4-methylthiobutyrate transamination (UNK3), EC 2.6.1.5, 2.6.1.57
   2-keto-4-methylthiobutyrate + L-glutamate -> 2-Oxoglutarate + L-methionine  (cytosol)
   Genes: A193_RS17095

31. L-Serine Ammonia-Lyase Ec:4.3.1.17 (r0060)
   L-serine -> Ammonium + Pyruvate  (cytosol)
   Genes: WP_000624298.1 or ((A193_RS11030 or A193_RS05655) and (A193_RS11030 or A193_RS05655))

Genes: WP_000153967.1, A193_RS22470, WP_001007142.1, A193_RS18910, A193_RS12470, WP_001286597.1, A193_RS07730, WP_001295517.1, A193_RS04715, 1181778.3.3230_5.peg, 1181778.3.3236_5.peg, 1181778.3.3865_18.peg, 1181778.3.954.peg, WP_001549021.1, A193_RS18345, WP_000951213.1, A193_RS15985, 1181778.3.250.peg, A193_RS01510, A193_RS04955, A193_RS26295, 1181778.3.181.peg, 1181778.3.4708.peg, A193_RS10515, 1181778.3.256.peg, A193_RS20315, 1181778.3.67_18.peg, A193_RS05830, WP_000526505.1, WP_000213028.1, WP_001130211.1, A193_RS06320, 1181778.3.4550_1.peg, 1181778.3.992_4.peg, A193_RS21940, WP_001548907.1, WP_001237796.1, A193_RS11780, A193_RS17095, WP_000624298.1, A193_RS11030, A193_RS05655